One subsystem of universe_gramneg (cdanielmachado/carveme), a genome-scale metabolic model of an organism or community that the file does not name: 4 reactions.
The model file names no subsystems; reactions are grouped by the subsystem or pathway that their identifiers have in BiGG, VMH, KEGG or MetaCyc, so a group may be only a fragment of its pathway.

reaction | equation | compartment | EC | gene rule | PMID
Ectoine hydrolase | L Ectoine + H2O → N alpha AcetylL 2 4 diaminobutyrate | cytosol | - | - | -
N acetyl diamonbutyric acid acylase | N alpha AcetylL 2 4 diaminobutyrate + H2O → L-2,4-Diaminobutanoate + Acetate + H+ | cytosol | - | - | -
DABA aminotransferase | L-2,4-Diaminobutanoate + 2-Oxoglutarate + H+ ⇌ L-Aspartate 4-semialdehyde + L-Glutamate | cytosol | - | - | -
L aspartate semialdehyde dehydrogenase  NADP | L-Aspartate 4-semialdehyde + H2O + Nicotinamide adenine dinucleotide phosphate → L-Aspartate + 2 H+ + Nicotinamide adenine dinucleotide phosphate - reduced | cytosol | - | - | -

Subsystem: Alternate Carbon and Nitrogen source, Ectoine Metabolism